iPAE1146 (gregmedlock/psy_recon), a genome-scale metabolic model of Pseudomonas aeruginosa PAO1: subsystems with one or two reactions

Ascorbate and aldarate metabolism
1. D-Glucuronolactone:NAD+ oxidoreductase (rxn02122), EC 1.2.1.3
   NAD + 2 H2O + Glucurone ⇌ NADH + 3 H+ + D-Glucarate  (cytoplasm)
   Genes: (exaC [PA1984]) or (PA5312) or (PA1027) or (PA4899)

Benzoate degradation via CoA ligation
1. Benzoate dioxygenase (complex) (rxn03897), EC 1.14.12.10
   NADH + H+ + O2 + Benzoate → NAD + cis-1,2-dihydroxybenzoate  (cytoplasm)
   Genes: xylX [PA2518] and xylY [PA2517] and xylZ [PA2516]

Pentose and glucuronate interconversions
1. 2-deoxy-D-gluconate 3-dehydrogenase (rxn02842), EC 1.1.1.125
   NAD + 2-Deoxy-D-gluconate ⇌ NADH + H+ + 3-Dehydro-2-deoxy-D-gluconate  (cytoplasm)
   Genes: atuG [PA2892] or PA4098 or PA4079 or rhlG [PA3387]
2. xylulokinase (rxn01199), EC 2.7.1.17
   ATP + D-Lyxulose ⇌ ADP + D-Xylulose5-phosphate  (cytoplasm)
   Genes: PA3024 or mtlY [PA2343]

Methane metabolism
1. aldehyde dehydrogenase (formaldehyde, NAD) (rxn00429), EC 1.2.1.46
   NAD + H2O + Formaldehyde → NADH + 2 H+ + Formate  (cytoplasm)
   Genes: fdhA [PA5421]

Phosphonate and phosphinate metabolism
1. (2-Aminoethyl)phosphonate:pyruvate aminotransferase (rxn02900), EC 2.6.1.37
   Pyruvate + Ciliatine ⇌ L-Alanine + Phosphonoacetaldehyde  (cytoplasm)
   Genes: phnW [PA1310]
2. 2-phosphonoacetaldehyde hydrolase (rxn00537), EC 3.11.1.1
   H2O + Phosphonoacetaldehyde → Phosphate + Acetaldehyde  (cytoplasm)
   Genes: phnX [PA1311]

Selenoamino acid metabolism
1. Selenophosphate synthase (rxn02569), EC 2.7.9.3
   H2O + ATP + Selenide ⇌ 2 H+ + Phosphate + AMP + Selenophosphate  (cytoplasm)
   Genes: selD [PA1642]

Carbohydrate Metabolism
1. beta-D-Glucoside glucohydrolase (rxn00222), EC 3.2.1.21, 3.2.1.74
   H2O + CELB → 2 D-Glucose  (cytoplasm)
   Genes: bglX [PA1726]

Terpenoid backbone biosynthesis
1. undecaprenyl-diphosphate synthase (rxn05030), EC 2.5.1.-, 2.5.1.31
   Isopentenyldiphosphate + all trans Decaprenyl diphosphate → PPi + Bactoprenyl diphosphate  (cytoplasm)
   Genes: uppS [PA3652]

Penicillin and cephalosporin biosynthesis
1. beta-lactamase (rxn07099), EC 3.5.2.6
   H2O + Penam → H+ + Penicilloic acid  (cytoplasm)
   Genes: ampC [PA4110]

Aminobenzoate degradation
1. benzoylformate decarboxylase (rxn01294), EC 4.1.1.7
   H+ + Benzoylformate → CO2 + Benzaldehyde  (cytoplasm)
   Genes: mdlC [PA4901]

Metabolism of terpenoids and polyketides
1. glucose-1-phosphate thymidylyltransferase (rxn01675), EC 2.7.7.24, 2.7.7.33
   Glucose-1-phosphate + TTP ⇌ PPi + dTDPglucose  (cytoplasm)
   Genes: rmlA [PA5163]

Cyanoamino acid metabolism
1. hydrogen cyanide synthase (rxn11546), EC 1.4.99.5
   Glycine ⇌ 4 H+ + CO2 + HCN  (cytoplasm)
   Genes: hcnA [PA2193] and hcnB [PA2194] and hcnC [PA2195]